Nucleotide salvage pathway in Sarcina nov ERR2221381
Subsystem of AGORA2 Sarcina nov ERR2221381, a genome-scale metabolic model of Sarcina nov ERR2221381, version 2.01. It holds 4 reactions and 6 genes.

reaction | equation | compartment | EC | gene rule | PMID
ADPT: Adenine Phosphoribosyltransferase | Adenine + 5-Phospho-alpha-D-ribose 1-diphosphate => AMP + Diphosphate | cytosol | 2.4.2.7, 2.4.2.8 | ERR2221381.contigs.RAST.CDS.3296 or ERR2221381.contigs.RAST.CDS.2921 | -
GUAPRT: Guanine Phosphoribosyltransferase | Guanine + 5-Phospho-alpha-D-ribose 1-diphosphate => GMP + Diphosphate | cytosol | 2.4.2.22, 2.4.2.7, 2.4.2.8 | ERR2221381.contigs.RAST.CDS.2874 or ERR2221381.contigs.RAST.CDS.42 | -
HXPRT: Hypoxanthine Phosphoribosyltransferase (Hypoxanthine) | Hypoxanthine + 5-Phospho-alpha-D-ribose 1-diphosphate => IMP + Diphosphate | cytosol | 2.4.2.8 | ERR2221381.contigs.RAST.CDS.2874 or ERR2221381.contigs.RAST.CDS.42 | -
UPPRT: uracil phosphoribosyltransferase | 5-Phospho-alpha-D-ribose 1-diphosphate + uracil => Diphosphate + UMP | cytosol | 2.4.2.9 | (ERR2221381.contigs.RAST.CDS.107 or ERR2221381.contigs.RAST.CDS.1123) and ERR2221381.contigs.RAST.CDS.107 | -

Genes: ERR2221381.contigs.RAST.CDS.3296, ERR2221381.contigs.RAST.CDS.2921, ERR2221381.contigs.RAST.CDS.2874, ERR2221381.contigs.RAST.CDS.42, ERR2221381.contigs.RAST.CDS.107, ERR2221381.contigs.RAST.CDS.1123